Murein Recycling in an organism or community that the file does not name
Subsystem of M_xanthus_V4_efflux_P_Yeast (BondonMickael/M_xanthus-E_coli-Predation), a genome-scale metabolic model of an organism or community that the file does not name. It holds 8 reactions and 5 genes.
The model file names no subsystems; reactions are grouped by the subsystem or pathway that their identifiers have in BiGG, VMH, KEGG or MetaCyc, so a group may be only a fragment of its pathway.

1. murein D,D-endopeptidase (murein4px4p) (periplasm) (rxn08895_c)
   H2O + two disacharide linked murein units, tetrapeptide corsslinked tetrapeptide (A2pm->D-ala) (middle of chain) <=> two linked disacharide tetrapeptide murein units (uncrosslinked, middle of chain)  (cytosol)
   Genes: MXAN_1070 and MXAN_3130

2. N-Acetyl-D-glucosamine(anhydrous)N-Acetylmuramyl-tripeptide amidase (rxn08073_c)
   N-Acetyl-D-glucosamine(anhydrous)N-Acetylmuramyl-tripeptide + H2O <=> L-alanine-D-glutamate-meso-2,6-diaminoheptanedioate + N-Acetyl-D-glucosamine(anhydrous)N-Acetylmuramic acid  (cytosol)
   Genes: MXAN_2003

3. anhydrous-N-Acetylmuramyl-tripeptide amidase (rxn08123_c)
   1,6-anhydrous-N-Acetylmuramyl-tripeptide + H2O <=> L-alanine-D-glutamate-meso-2,6-diaminoheptanedioate + 1,6-anhydrous-N-Acetylmuramate  (cytosol)
   Genes: MXAN_2003

4. anhydrous-N-Acetylmuramyl-tetrapeptide amidase (rxn08124_c)
   1,6-anhydrous-N-Acetylmuramyl-tetrapeptide + H2O <=> L-alanine-D-glutamate-meso-2,6-diaminoheptanedioate-D-alanine + 1,6-anhydrous-N-Acetylmuramate  (cytosol)
   Genes: MXAN_2003

5. UDP-N-acetylmuramate:L-alanyl-gamma-D-glutamyl-meso-diaminopimelate-D-alanine ligase (rxn09360_c)
   L-alanine-D-glutamate-meso-2,6-diaminoheptanedioate-D-alanine + ATP + UDP-MurNAc => ADP + H+ + Phosphate + UDP-N-acetylmuramoyl-L-alanyl-D-gamma-glutamyl-meso-2,6-diaminopimelate-D-alanine  (cytosol)
   Genes: MXAN_1912

6. UDP-N-acetylmuramoyl-L-alanyl-D-gamma-glutamyl-meso-2,6-diaminopimelate-D-alanine L,D-carboxypeptidase (rxn09359_c)
   H2O + UDP-N-acetylmuramoyl-L-alanyl-D-gamma-glutamyl-meso-2,6-diaminopimelate-D-alanine <=> D-Alanine + UDP-N-acetylmuramoyl-L-alanyl-D-gamma-glutamyl-meso-2-6-diaminopimelate  (cytosol)
   Genes: MXAN_1910

7. N-Acetyl-D-glucosamine(anhydrous)N-Acetylmuramyl-tetrapeptide amidase (rxn08076_c)
   N-Acetyl-D-glucosamine(anhydrous)N-Acetylmuramyl-tetrapeptide + H2O <=> L-alanine-D-glutamate-meso-2,6-diaminoheptanedioate-D-alanine + N-Acetyl-D-glucosamine(anhydrous)N-Acetylmuramic acid  (cytosol)
   Genes: MXAN_2003

8. murein D,D-endopeptidase (murein4px4px4p) (periplasm) (rxn08898_c)
   H2O + three disacharide linked murein units (tetrapeptide crosslinked tetrapeptide (A2pm->D-ala) & tetrapeptide corsslinked tetrapeptide (A2pm->D-ala)) (middle of chain) <=> three disacharide linked murein units (tetrapeptide crosslinked tetrapeptide (A2pm->D-ala), one uncrosslinked tetrapaptide) (middle of chain)  (cytosol)
   Genes: MXAN_1070 and MXAN_3130